1010840.4 (emmamglass/PATHGENN): Porphyrin and chlorophyll metabolism
Organism: Streptococcus pyogenes MGAS1882
5 reactions and 8 genes.
The model file names no subsystems; reactions are grouped by the subsystem or pathway that their identifiers have in BiGG, VMH, KEGG or MetaCyc, so a group may be only a fragment of its pathway.
Gene identifiers with a prefix, such as fpr:FP2_02770, appear to be sequence matches in KEGG and can belong to other species.

1. S-Adenosyl-L-Methionine:Cobalt-Precorrin-5B (C1)-Methyltransferase, EC 2.1.1.195
   S-Adenosyl-L-methionine + Cobalt-precorrin 5B <-> S-Adenosyl-homocysteine + Cobalt-precorrin 6 + H+  (cytosol)
   Genes: fpr:FP2_02770 or pth:PTH_0951 or fpa:FPR_29210

2. Anaerobic Cobalt Chelatase, EC 4.99.1.3
   Co2+ + Sirohydrochlorin <-> Cobalt-precorrin 2 + 2 H+  (cytosol)
   Genes: kal:KALB_1452

3. CobT, EC 2.4.2.21
   Dimethylbenzimidazole + Nicotinate ribonucleotide <-> alpha-Ribazole 5'-phosphate + H+ + Niacin  (cytosol)
   Genes: bpl:BURPS1106A_1037 or bpsa:BBU_1201

4. Coproporphyrinogen-Iii:S-Adenosyl-L-Methionine Oxidoreductase(Decarboxylating), EC 1.3.98.3, 1.3.99.22
   CoproporphyrinogenIII + 2 S-Adenosyl-L-methionine <-> ProtoporphyrinogenIX + 2 5'-Deoxyadenosine + 2 CO2 + 2 L-Methionine  (cytosol)
   Genes: bwh:A9C19_05950

5. adenosylcobyric acid synthase (glutamine-hydrolysing), EC 6.3.5.10
   Adenosyl cobyrinate diamide + 4 H2O + 4 ATP + 4 L-Glutamine <-> Adenosylcobyric acid + 4 ADP + 4 Phosphate + 4 L-Glutamate + 4 H+  (cytosol)
   Genes: mete:tca_00754

Genes: fpr:FP2_02770, pth:PTH_0951, fpa:FPR_29210, kal:KALB_1452, bpl:BURPS1106A_1037, bpsa:BBU_1201, bwh:A9C19_05950, mete:tca_00754